Gut microbiome atlas model msp_0087: Valine, leucine and isoleucine biosynthesis
Organism: Lachnospira pectinoschiza (metagenomic species pangenome msp_0087)
12 reactions.
The model file names no subsystems; reactions are grouped by the subsystem or pathway that their identifiers have in BiGG, VMH, KEGG or MetaCyc, so a group may be only a fragment of its pathway.

1. rxn00735, EC 1.1.1.85
   NADH + CO2 + 2-Oxobutyrate <=> NAD + D-erythro-3-Methylmalate  (cytosol)

2. rxn02751
   H2O + Citraconate <=> D-erythro-3-Methylmalate  (cytosol)

3. 3-Carboxy-3-hydroxy-4-methylpentanoate 3-methyl-2-oxobutanoate-lyase, EC 2.3.3.13, 4.1.3.12
   H2O + Acetyl-CoA + 3-Methyl-2-oxobutanoate => CoA + H+ + 2-Isopropylmalate  (cytosol)

4. 2-Isopropylmalate hydro-lyase, EC 4.2.1.33
   2-Isopropylmalate <=> H2O + 2-Isopropylmaleate  (cytosol)

5. 3-Isopropylmalate hydro-lyase, EC 4.2.1.33
   3-Isopropylmalate <=> H2O + 2-Isopropylmaleate  (cytosol)

6. (R)-2-Methylmalate hydro-lyase, EC 4.2.1.35
   D-Citramalate <=> H2O + Citraconate  (cytosol)

7. 3-Isopropylmalate:NAD+ oxidoreductase, EC 1.1.1.85
   NAD + 3-Isopropylmalate <=> NADH + H+ + 2-isopropyl-3-oxosuccinate  (cytosol)

8. (R)-2,3-Dihydroxy-3-methylbutanoate:NADP+ oxidoreductase, EC 1.1.1.86
   NADPH + H+ + 2-Oxo-3-hydroxyisovalerate => NADP + 2,3-Dihydroxy-isovalerate  (cytosol)

9. 2-aceto-2-hydroxybutanoate synthase, EC 4.1.3.18
   Pyruvate + H+ + 2-Oxobutyrate => CO2 + 2-Aceto-2-hydroxybutanoate  (cytosol)

10. (S)-2-Aceto-2-hydroxybutanoate:NADP+ oxidoreductase (isomerizing), EC 1.1.1.86, 5.4.99.3
   2-Aceto-2-hydroxybutanoate <=> (R)-3-Hydroxy-3-methyl-2-oxopentanoate  (cytosol)

11. (R)-2,3-Dihydroxy-3-methylpentanoate:NADP+ oxidoreductase, EC 1.1.1.86
   NADPH + H+ + (R)-3-Hydroxy-3-methyl-2-oxopentanoate => NADP + 2,3-Dihydroxy-3-methylvalerate  (cytosol)

12. (R)-2,3-Dihydroxy-3-methylpentanoate hydro-lyase, EC 4.2.1.9
   2,3-Dihydroxy-3-methylvalerate => H2O + 3MOP  (cytosol)